A KEGG organism pathway
Organism: Antarcticirhabdus aurantiaca (Prokaryotes > Bacteria > Alphaproteobacteria > Antarcticirhabdus) (part 2 of 2)
Derived from the reference map by orthology, which does not show that the pathway is active here.

[Reaction sequence 13 (genes listed for only part of it)]
2. Malonyl-[acp] methyl ester => 3-Ketoglutaryl-[acp] methyl ester. Malonyl-[acp] methyl ester + Malonyl-[acyl-carrier protein] <=> 3-Ketoglutaryl-[acp] methyl ester + CO2 + Acyl-carrier protein (R10115, EC 2.3.1.179, 2.3.1.41). Catalysed by 3-oxoacyl-[acyl-carrier-protein] synthase I: fabB (OXU80_06835); 3-oxoacyl-[acyl-carrier-protein] synthase II: fabF (OXU80_09575), OXU80_10425, OXU80_10430, fabF (OXU80_23650).
3. 3-Ketoglutaryl-[acp] methyl ester => 3-Hydroxyglutaryl-[acp] methyl ester. 3-Ketoglutaryl-[acp] methyl ester + NADPH + H+ <=> 3-Hydroxyglutaryl-[acp] methyl ester + NADP+ (R10116, EC 1.1.1.100). Catalysed by 3-oxoacyl-[acyl-carrier protein] reductase: OXU80_05200, OXU80_05580, fabG (OXU80_09565), fabG (OXU80_10690), OXU80_10715, OXU80_25750.
4. 3-Hydroxyglutaryl-[acp] methyl ester => Enoylglutaryl-[acp] methyl ester. 3-Hydroxyglutaryl-[acp] methyl ester <=> Enoylglutaryl-[acp] methyl ester + H2O (R10117, EC 4.2.1.59). Catalysed by 3-hydroxyacyl-[acyl-carrier-protein] dehydratase: fabZ (OXU80_12025).
5. Enoylglutaryl-[acp] methyl ester => Glutaryl-[acp] methyl ester. Enoylglutaryl-[acp] methyl ester + NADPH + H+ <=> Glutaryl-[acp] methyl ester + NADP+ (R10118, EC 1.3.1.10). Catalysed by enoyl-[acyl-carrier protein] reductase I: fabI (OXU80_06840), fabI (OXU80_20995).
6. Glutaryl-[acp] methyl ester => 3-Ketopimeloyl-[acp] methyl ester. Glutaryl-[acp] methyl ester + Malonyl-[acyl-carrier protein] <=> 3-Ketopimeloyl-[acp] methyl ester + CO2 + Acyl-carrier protein (R10119, EC 2.3.1.179, 2.3.1.41). Catalysed by 3-oxoacyl-[acyl-carrier-protein] synthase I: fabB; 3-oxoacyl-[acyl-carrier-protein] synthase II: fabF, OXU80_10425, OXU80_10430.
7. 3-Ketopimeloyl-[acp] methyl ester => 3-Hydroxypimeloyl-[acp] methyl ester. 3-Ketopimeloyl-[acp] methyl ester + NADPH + H+ <=> 3-Hydroxypimeloyl-[acp] methyl ester + NADP+ (R10120, EC 1.1.1.100). Catalysed by 3-oxoacyl-[acyl-carrier protein] reductase: OXU80_05200, OXU80_05580, fabG, OXU80_10715, OXU80_25750.
8. 3-Hydroxypimeloyl-[acp] methyl ester => Enoylpimeloyl-[acp] methyl ester. 3-Hydroxypimeloyl-[acp] methyl ester <=> Enoylpimeloyl-[acp] methyl ester + H2O (R10121, EC 4.2.1.59). Catalysed by 3-hydroxyacyl-[acyl-carrier-protein] dehydratase: fabZ.
9. Enoylpimeloyl-[acp] methyl ester => Pimeloyl-[acyl-carrier protein] methyl ester. Enoylpimeloyl-[acp] methyl ester + NADPH + H+ <=> Pimeloyl-[acyl-carrier protein] methyl ester + NADP+ (R10122, EC 1.3.1.10). Catalysed by enoyl-[acyl-carrier protein] reductase I: fabI.
10. Pimeloyl-[acyl-carrier protein] methyl ester => Pimeloyl-[acyl-carrier protein]. Reaction R09725. No gene is listed for this step.

[Reaction sequence 14]
1. L-Glutamine => Carbamoyl phosphate. 2 ATP + L-Glutamine + HCO3- + H2O <=> 2 ADP + Orthophosphate + L-Glutamate + Carbamoyl phosphate (R00575, EC 6.3.5.5). Catalysed by carbamoyl-phosphate synthase large subunit: carB (OXU80_15090); carbamoyl-phosphate synthase small subunit: carA (OXU80_15080).
2. Carbamoyl phosphate => N-Carbamoyl-L-aspartate. Carbamoyl phosphate + L-Aspartate <=> Orthophosphate + N-Carbamoyl-L-aspartate (R01397, EC 2.1.3.2). Catalysed by aspartate carbamoyltransferase catalytic subunit: OXU80_12995.
3. N-Carbamoyl-L-aspartate => (S)-Dihydroorotate. (S)-Dihydroorotate + H2O <=> N-Carbamoyl-L-aspartate (R01993, EC 3.5.2.3). Catalysed by dihydroorotase: OXU80_13000, pyrC (OXU80_19945).
4. (S)-Dihydroorotate => Orotate. (S)-Dihydroorotate + Quinone <=> Orotate + Hydroquinone (R01868, EC 1.3.5.2). Catalysed by dihydroorotate dehydrogenase: OXU80_09315.
5. Orotate + 5-Phospho-alpha-D-ribose 1-diphosphate => Orotidine 5'-phosphate. Orotidine 5'-phosphate + Diphosphate <=> Orotate + 5-Phospho-alpha-D-ribose 1-diphosphate (R01870, EC 2.4.2.10). Catalysed by orotate phosphoribosyltransferase: OXU80_27575.
6. Orotidine 5'-phosphate => UMP. Orotidine 5'-phosphate <=> UMP + CO2 (R00965, EC 4.1.1.23). Catalysed by orotidine-5'-phosphate decarboxylase: pyrF (OXU80_27640).

[Reaction sequence 15 (genes listed for only part of it)]
1. D-Erythrose 4-phosphate <=> 4-Phospho-D-erythronate. Reaction R01825. No gene is listed for this step.
2. 4-Phospho-D-erythronate <=> 2-Oxo-3-hydroxy-4-phosphobutanoate. Reaction R04210. No gene is listed for this step.
3. 2-Oxo-3-hydroxy-4-phosphobutanoate <=> O-Phospho-4-hydroxy-L-threonine. O-Phospho-4-hydroxy-L-threonine + 2-Oxoglutarate <=> 2-Oxo-3-hydroxy-4-phosphobutanoate + L-Glutamate (R05085, EC 2.6.1.52). Catalysed by phosphoserine aminotransferase: OXU80_19685.
4. O-Phospho-4-hydroxy-L-threonine => 2-Amino-3-oxo-4-phosphonooxybutyrate. O-Phospho-4-hydroxy-L-threonine + NAD+ <=> 2-Amino-3-oxo-4-phosphonooxybutyrate + NADH + H+ (R05681, EC 1.1.1.262). Catalysed by 4-hydroxythreonine-4-phosphate dehydrogenase: pdxA (OXU80_09600), OXU80_10685.
5. 2-Amino-3-oxo-4-phosphonooxybutyrate => 3-Amino-2-oxopropyl phosphate. 2-Amino-3-oxo-4-phosphonooxybutyrate <=> 3-Amino-2-oxopropyl phosphate + CO2 (R07406, EC 1.1.1.262). Catalysed by 4-hydroxythreonine-4-phosphate dehydrogenase: pdxA, OXU80_10685.
6. 3-Amino-2-oxopropyl phosphate => Pyridoxine phosphate. 3-Amino-2-oxopropyl phosphate + 1-Deoxy-D-xylulose 5-phosphate <=> Pyridoxine phosphate + Orthophosphate + 2 H2O (R05838, EC 2.6.99.2). Catalysed by pyridoxine 5-phosphate synthase: OXU80_16525.
7. Pyridoxine phosphate => Pyridoxal phosphate. Pyridoxine phosphate + Oxygen <=> Hydrogen peroxide + Pyridoxal phosphate (R00278, EC 1.4.3.5). Catalysed by pyridoxamine 5'-phosphate oxidase: pdxH (OXU80_20975).

[Reaction sequence 16 (genes listed for only part of it)]
1. L-Valine <=> 3-Methyl-2-oxobutanoic acid. L-Valine + 2-Oxoglutarate <=> 3-Methyl-2-oxobutanoic acid + L-Glutamate (R01214, EC 2.6.1.42). Catalysed by branched-chain amino acid aminotransferase: OXU80_07705, OXU80_17030.
2. 3-Methyl-2-oxobutanoic acid => 2-Dehydropantoate. 5,10-Methylenetetrahydrofolate + 3-Methyl-2-oxobutanoic acid + H2O <=> Tetrahydrofolate + 2-Dehydropantoate (R01226, EC 2.1.2.11). Catalysed by 3-methyl-2-oxobutanoate hydroxymethyltransferase: panB (OXU80_20640).
3. 2-Dehydropantoate => (R)-Pantoate. (R)-Pantoate + NADP+ <=> 2-Dehydropantoate + NADPH + H+ (R02472, EC 1.1.1.169). Catalysed by 2-dehydropantoate 2-reductase: OXU80_01035.
4. New starting compound: L-Aspartate => beta-Alanine. Reaction R00489. No gene is listed for this step.
5. (R)-Pantoate + beta-Alanine => Pantothenate. ATP + (R)-Pantoate + beta-Alanine <=> AMP + Diphosphate + Pantothenate (R02473, EC 6.3.2.1). Catalysed by pantoate--beta-alanine ligase: panC (OXU80_20645).

[Further reactions]
4-Amino-2-methyl-5-(phosphooxymethyl)pyrimidine => 4-Amino-5-hydroxymethyl-2-methylpyrimidine diphosphate. ATP + 4-Amino-2-methyl-5-(phosphooxymethyl)pyrimidine <=> ADP + 4-Amino-5-hydroxymethyl-2-methylpyrimidine diphosphate (R04509, EC 2.7.4.7). Catalysed by hydroxymethylpyrimidine/phosphomethylpyrimidine kinase: thiD (OXU80_03770).
4-Amino-5-hydroxymethyl-2-methylpyrimidine diphosphate + 2-(2-Carboxy-4-methylthiazol-5-yl)ethyl phosphate => Thiamin monophosphate. 4-Amino-5-hydroxymethyl-2-methylpyrimidine diphosphate + 2-(2-Carboxy-4-methylthiazol-5-yl)ethyl phosphate <=> Thiamin monophosphate + Diphosphate + CO2 (R10712, EC 2.5.1.3). Catalysed by thiamine-phosphate pyrophosphorylase: thiE (OXU80_03765), OXU80_09450.
Demethylmenaquinol => Menaquinol. Demethylmenaquinol + S-Adenosyl-L-methionine <=> Menaquinol + S-Adenosyl-L-homocysteine (R09736, EC 2.1.1.163). Catalysed by demethylmenaquinone methyltransferase / 2-methoxy-6-polyprenyl-1,4-benzoquinol methylase: OXU80_19345, ubiE (OXU80_23430).
4-Hydroxybenzoate + all-trans-Polyprenyl diphosphate => 4-Hydroxy-3-polyprenylbenzoate. all-trans-Polyprenyl diphosphate + 4-Hydroxybenzoate <=> 4-Hydroxy-3-polyprenylbenzoate + Diphosphate (R05000, EC 2.5.1.39). Catalysed by 4-hydroxybenzoate polyprenyltransferase: ubiA (OXU80_06165).
2-Polyprenyl-6-hydroxyphenol => 2-Polyprenyl-6-methoxyphenol. 2-Polyprenyl-6-hydroxyphenol + S-Adenosyl-L-methionine <=> 2-Polyprenyl-6-methoxyphenol + S-Adenosyl-L-homocysteine (R08769, EC 2.1.1.222). Catalysed by 2-polyprenyl-6-hydroxyphenyl methylase / 3-demethylubiquinone-9 3-methyltransferase: ubiG (OXU80_05440).
2-Methoxy-6-all-trans-polyprenyl-1,4-benzoquinol => 5-Methoxy-2-methyl-3-(all-trans-polyprenyl)benzene-1,4-diol. S-Adenosyl-L-methionine + 2-Methoxy-6-all-trans-polyprenyl-1,4-benzoquinol <=> S-Adenosyl-L-homocysteine + 5-Methoxy-2-methyl-3-(all-trans-polyprenyl)benzene-1,4-diol (R09737, EC 2.1.1.201). Catalysed by demethylmenaquinone methyltransferase / 2-methoxy-6-polyprenyl-1,4-benzoquinol methylase: OXU80_19345, ubiE.
3-Demethylubiquinol => Ubiquinol. S-Adenosyl-L-methionine + 3-Demethylubiquinol <=> S-Adenosyl-L-homocysteine + Ubiquinol (R12657, EC 2.1.1.64). Catalysed by 2-polyprenyl-6-hydroxyphenyl methylase / 3-demethylubiquinone-9 3-methyltransferase: ubiG.
Coproporphyrin III => Fe-coproporphyrin III. Fe-coproporphyrin III + 2 H+ <=> Coproporphyrin III + Fe2+ (R11329, EC 4.99.1.9). Catalysed by protoporphyrin/coproporphyrin ferrochelatase: hemH.
L-Tryptophan => L-Formylkynurenine. L-Tryptophan + Oxygen <=> L-Formylkynurenine (R00678, EC 1.13.11.11). Catalysed by tryptophan 2,3-dioxygenase: OXU80_25405.
3-Hydroxy-L-kynurenine => 3-Hydroxyanthranilate. 3-Hydroxy-L-kynurenine + H2O <=> 3-Hydroxyanthranilate + L-Alanine (R02668, EC 3.7.1.3). Catalysed by kynureninase: kynU (OXU80_15245), OXU80_25480.
Nicotinate D-ribonucleotide => Deamino-NAD+. ATP + Nicotinate D-ribonucleotide <=> Diphosphate + Deamino-NAD+ (R03005, EC 2.7.7.18). Catalysed by nicotinate-nucleotide adenylyltransferase: OXU80_19180.
Deamino-NAD+ => NAD+. ATP + Deamino-NAD+ + L-Glutamine + H2O <=> AMP + Diphosphate + NAD+ + L-Glutamate (R00257, EC 6.3.5.1). Catalysed by NAD+ synthase (glutamine-hydrolysing): OXU80_23495.
GDP-mannose <=> GDP-L-galactose (R00889, EC 5.1.3.18). Catalysed by GDP-D-mannose 3', 5'-epimerase: OXU80_24520.
Glycine => 5-Aminolevulinate. Succinyl-CoA + Glycine <=> 5-Aminolevulinate + CoA + CO2 (R00830, EC 2.3.1.37). Catalysed by 5-aminolevulinate synthase: hemA (OXU80_09350).
Sirohydrochlorin => Siroheme. Siroheme + 2 H+ <=> Fe2+ + Sirohydrochlorin (R02864, EC 4.99.1.4). Catalysed by uroporphyrin-III C-methyltransferase / precorrin-2 dehydrogenase / sirohydrochlorin ferrochelatase: cysG.
6-(Hydroxymethyl)-7,8-dihydropterin => Dihydropteroate. 6-(Hydroxymethyl)-7,8-dihydropterin + 4-Aminobenzoate <=> Dihydropteroate + H2O (R03066, EC 2.5.1.15). Catalysed by dihydropteroate synthase: folP (OXU80_10905).
6-Hydroxymethyl-7,8-dihydropterin diphosphate => Dihydropteroate. 6-Hydroxymethyl-7,8-dihydropterin diphosphate + 4-Aminobenzoate <=> Diphosphate + Dihydropteroate (R03067, EC 2.5.1.15). Catalysed by dihydropteroate synthase: folP.
Dihydropteroate => Dihydrofolate. ATP + Dihydropteroate + L-Glutamate <=> ADP + Orthophosphate + Dihydrofolate (R02237, EC 6.3.2.12, 6.3.2.17). Catalysed by dihydrofolate synthase / folylpolyglutamate synthase: OXU80_01775.
Dihydrofolate <=> Tetrahydrofolate. Tetrahydrofolate + NAD+ <=> Dihydrofolate + NADH + H+ (R00936, EC 1.5.1.3). Catalysed by dihydrofolate reductase: OXU80_16605.
Dihydrofolate <=> Tetrahydrofolate. Tetrahydrofolate + NADP+ <=> Dihydrofolate + NADPH + H+ (R00939, EC 1.5.1.3). Catalysed by dihydrofolate reductase: OXU80_16605.
D-Glucose 1-phosphate => UDP-glucose. UTP + D-Glucose 1-phosphate <=> Diphosphate + UDP-glucose (R00289, EC 2.7.7.9). Catalysed by UTP--glucose-1-phosphate uridylyltransferase: galU (OXU80_10195).
UDP-glucose => UDP-glucuronate. UDP-glucose + H2O + 2 NAD+ <=> UDP-glucuronate + 2 NADH + 2 H+ (R00286, EC 1.1.1.22). Catalysed by UDPglucose 6-dehydrogenase: OXU80_00355, OXU80_19605.
L-Gulonate => L-Gulono-1,4-lactone. L-Gulono-1,4-lactone + H2O <=> L-Gulonate (R02933, EC 3.1.1.17). Catalysed by gluconolactonase: OXU80_00060, OXU80_02815.
Thiamin monophosphate => Thiamine. Thiamin monophosphate + H2O <=> Thiamine + Orthophosphate (R02135, EC 3.1.3.1). Catalysed by alkaline phosphatase: OXU80_14105.
Thiamine => Thiamin diphosphate. ATP + Thiamine <=> AMP + Thiamin diphosphate (R00619, EC 2.7.6.2). Catalysed by thiamine pyrophosphokinase: OXU80_03340.
D-Glyceraldehyde 3-phosphate => (5-Formylfuran-3-yl)methyl phosphate. (5-Formylfuran-3-yl)methyl phosphate + Orthophosphate + 2 H2O <=> 2 D-Glyceraldehyde 3-phosphate (R10935, EC 4.2.3.153). Catalysed by (5-formylfuran-3-yl)methyl phosphate synthase: OXU80_03390.
[5-(Aminomethyl)furan-3-yl]methyl phosphate => [5-(Aminomethyl)furan-3-yl]methyl diphosphate. [5-(Aminomethyl)furan-3-yl]methyl phosphate + ATP <=> [5-(Aminomethyl)furan-3-yl]methyl diphosphate + ADP (R11039, EC 2.7.4.31). Catalysed by 5-(aminomethyl)-3-furanmethanol phosphate kinase: OXU80_03395.
(2R)-3-Sulfolactate => 3-Sulfopyruvate. (2R)-3-Sulfolactate + NAD+ <=> 3-Sulfopyruvate + NADH + H+ (R07136, EC 1.1.1.337). Catalysed by L-2-hydroxycarboxylate dehydrogenase (NAD+): OXU80_24995.
7,8-Dihydroneopterin 3'-triphosphate => 7,8-Dihydroneopterin. 7,8-Dihydroneopterin 3'-triphosphate + 3 H2O <=> 7,8-Dihydroneopterin + 3 Orthophosphate (R04620, EC 3.1.3.1). Catalysed by alkaline phosphatase: OXU80_14105.
Chorismate => 4-Amino-4-deoxychorismate. Chorismate + L-Glutamine <=> 4-Amino-4-deoxychorismate + L-Glutamate (R01716, EC 2.6.1.85). Catalysed by para-aminobenzoate synthetase component I: OXU80_04990.
4-Amino-4-deoxychorismate => 4-Aminobenzoate. 4-Amino-4-deoxychorismate <=> 4-Aminobenzoate + Pyruvate (R05553, EC 4.1.3.38). Catalysed by 4-amino-4-deoxychorismate lyase: OXU80_04980.
Phylloquinone => Phylloquinol. Phylloquinone + NADH + H+ <=> Phylloquinol + NAD+ (R03816, EC 1.6.5.2). Catalysed by NAD(P)H dehydrogenase (quinone): OXU80_25060; NAD(P)H dehydrogenase (quinone): wrbA (OXU80_13860).
Heme => Heme O. Heme + H2O + trans,trans-Farnesyl diphosphate <=> Heme O + Diphosphate (R07411, EC 2.5.1.141). Catalysed by heme o synthase: cyoE (OXU80_02405).
Heme O => Heme A. Heme O + H2O + 2 Acceptor <=> Heme A + 2 Reduced acceptor (R07412, EC 1.17.99.9). Catalysed by heme a synthase: OXU80_15220.
GTP => 7,8-Dihydroneopterin 3'-triphosphate. GTP + H2O <=> 7,8-Dihydroneopterin 3'-triphosphate + Formate (R00424, EC 3.5.4.16). Catalysed by GTP cyclohydrolase IA: folE (OXU80_11390).
4-Methyl-5-(2-phosphooxyethyl)thiazole + 4-Amino-5-hydroxymethyl-2-methylpyrimidine diphosphate => Thiamin monophosphate. 4-Amino-5-hydroxymethyl-2-methylpyrimidine diphosphate + 4-Methyl-5-(2-phosphooxyethyl)thiazole <=> Diphosphate + Thiamin monophosphate (R03223, EC 2.5.1.3). Catalysed by thiamine-phosphate pyrophosphorylase: thiE, OXU80_09450.
Menaquinone => Menaquinol. Menaquinone + H+ + NADH <=> Menaquinol + NAD+ (R02964, EC 1.6.5.2). Catalysed by NAD(P)H dehydrogenase (quinone): OXU80_25060; NAD(P)H dehydrogenase (quinone): wrbA.
NAD+ => NADP+. ATP + NAD+ <=> ADP + NADP+ (R00104, EC 2.7.1.23). Catalysed by NAD+ kinase: OXU80_11435.
Dihydrofolate <=> Folate. Dihydrofolate + NAD+ <=> Folate + NADH + H+ (R02235, EC 1.5.1.3). Catalysed by dihydrofolate reductase: OXU80_16605.
Folate => Tetrahydrofolate. Tetrahydrofolate + 2 NAD+ <=> Folate + 2 NADH + 2 H+ (R00937, EC 1.5.1.3). Catalysed by dihydrofolate reductase: OXU80_16605.
Tetrahydrofolate <=> THF-L-glutamate. ATP + Tetrahydrofolate + L-Glutamate <=> ADP + Orthophosphate + THF-L-glutamate (R00942, EC 6.3.2.17). Catalysed by dihydrofolate synthase / folylpolyglutamate synthase: OXU80_01775.
Folate => Tetrahydrofolate. Tetrahydrofolate + 2 NADP+ <=> Folate + 2 NADPH + 2 H+ (R00940, EC 1.5.1.3). Catalysed by dihydrofolate reductase: OXU80_16605.
Dihydrofolate <=> Folate. Dihydrofolate + NADP+ <=> Folate + NADPH + H+ (R02236, EC 1.5.1.3). Catalysed by dihydrofolate reductase: OXU80_16605.
UDP-glucuronate <=> UDP-D-galacturonate (R01385, EC 5.1.3.6). Catalysed by UDP-glucuronate 4-epimerase: OXU80_00360.
Thiamine => 5-(2-Hydroxyethyl)-4-methylthiazole + 4-Amino-5-hydroxymethyl-2-methylpyrimidine. Thiamine + H2O <=> 4-Amino-5-hydroxymethyl-2-methylpyrimidine + 5-(2-Hydroxyethyl)-4-methylthiazole + H+ (R02133, EC 3.5.99.2). Catalysed by thiaminase (transcriptional activator TenA): OXU80_03775.
4-Amino-5-hydroxymethyl-2-methylpyrimidine => 4-Amino-2-methyl-5-(phosphooxymethyl)pyrimidine. ATP + 4-Amino-5-hydroxymethyl-2-methylpyrimidine <=> ADP + 4-Amino-2-methyl-5-(phosphooxymethyl)pyrimidine (R03471, EC 2.7.1.49). Catalysed by hydroxymethylpyrimidine/phosphomethylpyrimidine kinase: thiD.
5-(2-Hydroxyethyl)-4-methylthiazole => 4-Methyl-5-(2-phosphooxyethyl)thiazole. ATP + 5-(2-Hydroxyethyl)-4-methylthiazole <=> ADP + 4-Methyl-5-(2-phosphooxyethyl)thiazole (R04448, EC 2.7.1.50). Catalysed by hydroxyethylthiazole kinase: OXU80_03760.
Enzyme N6-(dihydrolipoyl)lysine <=> Enzyme N6-(lipoyl)lysine. Enzyme N6-(dihydrolipoyl)lysine + NAD+ <=> Enzyme N6-(lipoyl)lysine + NADH + H+ (R07618, EC 1.8.1.4). Catalysed by dihydrolipoyl dehydrogenase: lpdA (OXU80_00005), lpdA (OXU80_12140), lpdA (OXU80_28045).
Pyridoxal <=> Pyridoxal phosphate. ATP + Pyridoxal <=> ADP + Pyridoxal phosphate (R00174, EC 2.7.1.35). Catalysed by pyridoxine kinase: pdxY (OXU80_28390).
L-Methionine => S-Adenosyl-L-methionine. Orthophosphate + Diphosphate + S-Adenosyl-L-methionine <=> ATP + L-Methionine + H2O (R00177, EC 2.5.1.6). Catalysed by S-adenosylmethionine synthetase: metK (OXU80_02010).
Nicotinamide => Nicotinate. Nicotinamide + H2O <=> Nicotinate + Ammonia (R01268, EC 3.5.1.19). Catalysed by nicotinamidase/pyrazinamidase: pncA (OXU80_16035).
Nicotinate => Nicotinate D-ribonucleotide. Nicotinate D-ribonucleotide + Diphosphate + ADP + Orthophosphate <=> Nicotinate + 5-Phospho-alpha-D-ribose 1-diphosphate + ATP + H2O + H+ (R01724, EC 6.3.4.21). Catalysed by nicotinate phosphoribosyltransferase: pncB (OXU80_20955).
Cob(I)alamin => Cobamide coenzyme. ATP + Cob(I)alamin <=> Triphosphate + Cobamide coenzyme (R01492, EC 2.5.1.17). Catalysed by cob(I)alamin adenosyltransferase: OXU80_06295; cob(I)alamin adenosyltransferase: cobO.
Pyridoxine <=> Pyridoxine phosphate. ATP + Pyridoxine <=> ADP + Pyridoxine phosphate (R01909, EC 2.7.1.35). Catalysed by pyridoxine kinase: pdxY.
7,8-Dihydromethanopterin => 5,6,7,8-Tetrahydromethanopterin. 5,6,7,8-Tetrahydromethanopterin + NADP+ <=> 7,8-Dihydromethanopterin + H+ + NADPH (R03388, EC 1.5.1.47). Catalysed by dihydromethanopterin reductase: OXU80_04975.
L-Cysteine => [Enzyme]-S-sulfanylcysteine. [Enzyme]-cysteine + L-Cysteine <=> [Enzyme]-S-sulfanylcysteine + L-Alanine (R07460, EC 2.8.1.7). Catalysed by cysteine desulfurase: OXU80_12850.
7,8-Dihydrobiopterin => Tetrahydrobiopterin. Tetrahydrobiopterin + NADP+ <=> 7,8-Dihydrobiopterin + NADPH + H+ (R11765, EC 1.5.1.3). Catalysed by dihydrofolate reductase: OXU80_16605.
THF-polyglutamate <=> THF-polyglutamate. ATP + THF-polyglutamate(n) + L-Glutamate <=> ADP + Orthophosphate + THF-polyglutamate(n+1) (R04241, EC 6.3.2.17). Catalysed by dihydrofolate synthase / folylpolyglutamate synthase: OXU80_01775.

[Other genes on the map]
folK (OXU80_10910): 2-amino-4-hydroxy-6-hydroxymethyldihydropteridine diphosphokinase [K00950; EC 2.7.6.3]

The pathway described above: Biosynthesis of cofactors - Antarcticirhabdus aurantiaca
KEGG pathway jav01240

[Modules complete in this genome]
Adenine ribonucleotide biosynthesis, IMP => ADP,ATP (M00049)
Pyrimidine ribonucleotide biosynthesis, UMP => UDP/UTP,CDP/CTP (M00052)
C1-unit interconversion, prokaryotes (M00140)
Glutathione biosynthesis, glutamate => glutathione (M00118)
Coenzyme A biosynthesis, pantothenate => CoA (M00120)
Lipoic acid biosynthesis, plants and bacteria, octanoyl-ACP => dihydrolipoyl-E2/H (M00881)
Molybdenum cofactor biosynthesis, GTP => molybdenum cofactor (M00880)
